De Novo Triacylglycerol Biosynthesis TG(10:0/13:0/i-19:0) (SMP0108587, PW109629)

Organism: Bos taurus
Category: Metabolic

Description:
A triglyceride (TG, triacylglycerol, TAG, or triacylglyceride) is an ester derived from glycerol and three fatty acids. Triglycerides are the main constituents of body fat in humans and other animals, as well as vegetable fat. They are also present in the blood to enable the bidirectional transference of adipose fat and blood glucose from the liver, and are a major component of human skin oils (Wikipedia). De novo biosynthesis of triglycerides is also known as the phosphatidic acid pathway, and it is mainly associated with the liver and adipose tissue. All membrane-localized enzymes are coloured dark green in the image. First, dihydroxyacetone phosphate (or glycerone phosphate) from glycolysis is used by the cytosolic enzyme glycerol-3-phosphate dehydrogenase [NAD(+)] to synthesize sn-glycerol 3-phosphate. Second, the mitochondrial outer membrane enzyme glycerol-3-phosphate acyltransferase esterifies an acyl-group to the sn-1 position of sn-glycerol 3-phosphate to form 1-acyl-sn-glycerol 3-phosphate (lysophosphatidic acid or LPA). The next three steps are localized to the endoplasmic reticulum membrane. The enzyme 1-acyl-sn-glycerol-3-phosphate acyltransferase converts LPA into phosphatidic acid (1,2-diacyl-sn-glycerol 3-phosphate) by esterifying an acyl-group to the sn-2 position of the glycerol backbone. Next, magnesium-dependent phosphatidate phosphatase catalyzes the conversion of phosphatidic acid into diacylglycerol. Last, the enzyme diacylglycerol O-acyltransferase synthesizes triacylglycerol from diacylglycerol and a fatty acyl-CoA.

Proteins:
Glycerol-3-phosphate dehydrogenase [NAD(+)], cytoplasmic (GPD1, Q5EA88); Dihydroxyacetone phosphate acyltransferase (GNPAT, A4IF87); Lipin 1 (LPIN1, E1BPE8); Diacylglycerol O-acyltransferase 1 (DGAT1, Q8MK44); 1-acyl-sn-glycerol-3-phosphate acyltransferase alpha (AGPAT1, Q95JH2)

Metabolites:
Coenzyme A; DG(10:0/13:0/0:0); Decanoyl-CoA; Dihydroxyacetone phosphate; Glycerol 3-phosphate; Hydrogen Ion; Isononadecanoyl-CoA; LPA(10:0/0:0); NAD; NADH; PA(10:0/13:0); Phosphate; TG(10:0/13:0/i-19:0); Tridecanoyl-CoA; Water

Reactions:
1. NADH + Dihydroxyacetone phosphate + Hydrogen Ion => NAD + Glycerol 3-phosphate; catalysed by Glycerol-3-phosphate dehydrogenase [NAD(+)], cytoplasmic (GPD1)
2. Decanoyl-CoA + Glycerol 3-phosphate => Coenzyme A + LPA(10:0/0:0); catalysed by Dihydroxyacetone phosphate acyltransferase (GNPAT)
3. Transport: LPA(10:0/0:0) [Mitochondrial Outer Membrane] => LPA(10:0/0:0) [Endoplasmic Reticulum Membrane]
4. Tridecanoyl-CoA + LPA(10:0/0:0) => Coenzyme A + PA(10:0/13:0); catalysed by 1-acyl-sn-glycerol-3-phosphate acyltransferase alpha (AGPAT1)
5. Water + PA(10:0/13:0) => DG(10:0/13:0/0:0) + Phosphate; catalysed by Lipin 1 (LPIN1)
6. DG(10:0/13:0/0:0) + Isononadecanoyl-CoA => Coenzyme A + TG(10:0/13:0/i-19:0); catalysed by Diacylglycerol O-acyltransferase 1 (DGAT1)

Linked pathways:
Glycolysis via Dihydroxyacetone phosphate